MetaCyc:L-valine biosynthesis in an organism or community that the file does not name
Subsystem of Model Exported from COBRA Toolbox (emilpaulitz/PCM), a genome-scale metabolic model of an organism or community that the file does not name. It holds 9 reactions and 4 genes.

reaction | equation | compartment | EC | gene rule | PMID
pyruvate:pyruvate acetaldehydetransferase (decarboxylating); | 2 Pyruvate + H+, proton + 1.04413 prot_G00907 => 2-Acetolactate + CO2, carbon dioxide | chloroplast | 2.2.1.6 | ATZin9_3G44090 | -
2,3-Dihydroxy-3-methylbutanoate:NADP+ oxidoreductase (isomerizing) | Nicotinamide adenine dinucleotide phosphate - reduced + H+, proton + 2-Acetolactate + 10.5407 prot_G00928 => Nicotinamide adenine dinucleotide phosphate + (R)-2,3-dihydroxy-3-methylbutanoate | chloroplast | 1.1.1.86 | ATZin9_3G53670 | -
2,3-Dihydroxy-3-methylbutanoate:NADP+ oxidoreductase (isomerizing) (reversible) | Nicotinamide adenine dinucleotide phosphate + (R)-2,3-dihydroxy-3-methylbutanoate + 3.27932 prot_G00928 => Nicotinamide adenine dinucleotide phosphate - reduced + H+, proton + 2-Acetolactate | chloroplast | 1.1.1.86 | ATZin9_3G53670 | -
(R)-2,3-dihydroxy-3-methylbutanoate:NADP+ oxidoreductase (isomerizing) (reversible) | Nicotinamide adenine dinucleotide phosphate - reduced + H+, proton + 2-Acetolactate + 10.5407 prot_G00928 => Nicotinamide adenine dinucleotide phosphate + (R)-2,3-dihydroxy-3-methylbutanoate | chloroplast | 1.1.1.86 | ATZin9_3G53670 | -
(R)-2,3-dihydroxy-3-methylbutanoate:NADP+ oxidoreductase (isomerizing) | Nicotinamide adenine dinucleotide phosphate + (R)-2,3-dihydroxy-3-methylbutanoate + 3.27932 prot_G00928 => Nicotinamide adenine dinucleotide phosphate - reduced + H+, proton + 2-Acetolactate | chloroplast | 1.1.1.86 | ATZin9_3G53670 | -
(R)-2,3-Dihydroxy-3-methylbutanoate hydro-lyase | (R)-2,3-dihydroxy-3-methylbutanoate + 0.599089 prot_G00836 => H2O, water + 3-Methyl-2-oxobutanoate | chloroplast | 4.2.1.9 | ATZin9_3G33060 | -
(R)-2,3-Dihydroxy-3-methylbutanoate hydro-lyase (reversible) | H2O, water + 3-Methyl-2-oxobutanoate + 0.599089 prot_G00836 => (R)-2,3-dihydroxy-3-methylbutanoate | chloroplast | 4.2.1.9 | ATZin9_3G33060 | -
L-Valine:2-oxoglutarate aminotransferase (reversible) | Glutamate + 3-Methyl-2-oxobutanoate + 0.0598643 prot_G00755 => alpha-Ketoglutarate, 2-Oxoglutarate + L-Valine | chloroplast | 2.6.1.42 | ATZin9_3G45160 | -
L-Valine:2-oxoglutarate aminotransferase | alpha-Ketoglutarate, 2-Oxoglutarate + L-Valine + 0.0846861 prot_G00755 => Glutamate + 3-Methyl-2-oxobutanoate | chloroplast | 2.6.1.42 | ATZin9_3G45160 | -

Genes: ATZin9_3G44090, ATZin9_3G45160, ATZin9_3G53670, ATZin9_3G33060